One subsystem of Path2Models BMID000000141142, a genome-scale metabolic model of Corallococcus coralloides (strain ATCC 25202 / DSM 2259 / NBRC 100086 / M2): 11 reactions and 12 genes.
The model assigns no subsystems; reactions are grouped by the KEGG pathway of their KEGG reaction, so a group may be only a fragment of its pathway. Arrows are two-way because the pipeline did not curate directions.

reaction | equation | compartment | EC | gene rule | PMID
R05146 | (KDO)2-(lauroyl)-lipid IVA + holo-[acyl-carrier protein] <-> a dodecanoyl-[acp] + (KDO)2-lipid IVA | intracellular | 2.3.1.- | COCOR_00246 or COCOR_00994 | -
CMP-3-deoxy-D-manno-oct-2-ulosonate:(KDO)-lipid IVA 3-deoxy-D-manno-oct-2-ulosonate transferase | H(+) + CMP + (KDO)2-lipid IVA <-> (KDO)-lipid IVA + CMP-3-deoxy-D-manno-octulosonate | intracellular | 2.4.99.13 | COCOR_02681 | -
CTP:3-deoxy-D-manno-octulosonate cytidylyltransferase | H(+) + diphosphate(3-) + CMP-3-deoxy-D-manno-octulosonate <-> CTP(3-) + 3-deoxy-D-manno-octulosonate | intracellular | 2.7.7.38 | COCOR_01039 | -
3-Deoxy-D-manno-octulosonate-8-phosphate 8-phosphohydrolase | phosphate + 3-deoxy-D-manno-octulosonate <-> 8-phosphonato-3-deoxy-D-manno-oct-2-ulosonate(3-) + H2O | intracellular | 3.1.3.45 | COCOR_01033 or COCOR_07628 | -
phosphoenolpyruvate:D-arabinose-5-phosphate C-(1-carboxyvinyl)transferase (phosphate-hydrolysing, 2-carboxy-2-oxoethyl-forming) | D-arabinose 5-phosphate + H2O + phosphoenolpyruvate <-> 8-phosphonato-3-deoxy-D-manno-oct-2-ulosonate(3-) + phosphate | intracellular | 2.5.1.55, 4.1.2.16 | COCOR_01034 | -
CMP-3-deoxy-D-manno-oct-2-ulosonate:lipid IVA 3-deoxy-D-manno-oct-2-ulosonate transferase | H(+) + (KDO)-lipid IVA + CMP <-> lipid IVA(4-) + CMP-3-deoxy-D-manno-octulosonate | intracellular | 2.4.99.12 | COCOR_02681 | -
ATP:2,3,2',3'-tetrakis(3-hydroxytetradecanoyl)-D-glucosaminyl-beta-D-1,6-glucosaminyl-alpha-phosphate 4-O'-phosphotransferase | H(+) + lipid IVA(4-) + ADP <-> lipid A disaccharide + ATP | intracellular | 2.7.1.130 | COCOR_02684 | -
UDP-2,3-bis(3-hydroxytetradecanoyl)glucosamine:2,3-bis-(3-hydroxytetradecanoyl)-alpha-D-glucosaminyl-1-phosphate 2,3-bis(3-hydroxytetradecanoyl)-glucosaminyltransferase | H(+) + lipid A disaccharide + UDP <-> UDP-2,3-bis(3-hydroxytetradecanoyl)-D-glucosamine(2-) + lipid X(2-) | intracellular | 2.4.1.182 | COCOR_02677 | -
(3R)-3-hydroxymyristoyl-[acyl-carrier protein]:UDP-3-O-[(3R)-3-hydroxymyristoyl]-alpha-D-glucosamine N-acetyltransferase | UDP-2,3-bis(3-hydroxytetradecanoyl)-D-glucosamine(2-) + holo-[acyl-carrier protein] <-> (3R)-3-Hydroxytetradecanoyl-[acyl-carrier protein] + UDP-3-O-[(3R)-3-hydroxytetradecanoyl]-D-glucosamine(1-) | intracellular | 2.3.1.191 | COCOR_02669 | -
(R)-3-Hydroxytetradecanoly-[acyl-carrier-protein]:UDP-N-acetyl-glucosamine 3-O-(3-hydroxytetradecanoyl)transferase | UDP-3-O-[(3R)-3-hydroxytetradecanoyl]-N-acetyl-alpha-D-glucosamine + holo-[acyl-carrier protein] <-> (3R)-3-Hydroxytetradecanoyl-[acyl-carrier protein] + UDP-N-acetyl-alpha-D-glucosamine(2-) | intracellular | 2.3.1.129 | COCOR_02671 | -
UDP-3-O-[(3R)-3-hydroxymyristoyl]-N-acetylglucosamine amidohydrolase | H2O + UDP-3-O-[(3R)-3-hydroxytetradecanoyl]-N-acetyl-alpha-D-glucosamine <-> UDP-3-O-[(3R)-3-hydroxytetradecanoyl]-D-glucosamine(1-) + acetate | intracellular | 3.5.1.108 | COCOR_02486 | -

Genes: COCOR_01039, COCOR_01033, COCOR_07628, COCOR_02684, COCOR_02677, COCOR_00246, COCOR_00994, COCOR_02681, COCOR_01034, COCOR_02669, COCOR_02486, COCOR_02671

Subsystem: Lipopolysaccharide biosynthesis